Organism: Escherichia coli
Category: Metabolite Pathway / Metabolic

Steps
1. Dihydroxyacetone phosphate + Hydrogen Ion + NADPH => NADP + Glycerol 3-phosphate; catalyst: glycerol-3-phosphate dehydrogenase (aerobic) (gpsA); EC 1.1.1.94
2. Acyl carrier protein (acpP) + Glycerol 3-phosphate => Acyl carrier protein (acpP) + LPA(18:1(9Z)/0:0); catalyst: Glycerol-3-phosphate acyltransferase (plsB)
3. LPA(18:1(9Z)/0:0) + Stearoyl-CoA => Coenzyme A + DG(19:1(9Z)/18:1(9Z)/0:0); catalyst: 1-acyl-sn-glycerol-3-phosphate acyltransferase (plsC)
4. Cytidine triphosphate + Hydrogen Ion + DG(19:1(9Z)/18:1(9Z)/0:0) => CDP-DG(19:1(9Z)/18:1(9Z)) + Pyrophosphate; catalyst: Phosphatidate cytidylyltransferase (cdsA)
5. CDP-DG(19:1(9Z)/18:1(9Z)) + Glycerol 3-phosphate => Cytidine monophosphate + Hydrogen Ion + PGP(18:1(9Z)/18:1(9Z)); catalyst: CDP-diacylglycerol--glycerol-3-phosphate 3-phosphatidyltransferase (pgsA)
6. CDP-DG(19:1(9Z)/18:1(9Z)) + L-Serine => Cytidine monophosphate + Hydrogen Ion + PS(19:iso/18:1(9Z)); catalyst: CDP-diacylglycerol--serine O-phosphatidyltransferase (pssA)
7. Acyl carrier protein (acpP) + LPA(18:1(9Z)/0:0) => Acyl carrier protein (acpP) + DG(19:1(9Z)/18:1(9Z)/0:0); catalyst: 1-acyl-sn-glycerol-3-phosphate acyltransferase (plsC)
8. Octadecenoyl-CoA (N-C18:1CoA) + Glycerol 3-phosphate => Coenzyme A + LPA(18:1(9Z)/0:0); catalyst: Glycerol-3-phosphate acyltransferase (plsB)
9. Hydrogen Ion + PS(16:0/14:1(9Z)) => Carbon dioxide + PE(15:0/15:0); catalyst: Phosphatidylserine decarboxylase proenzyme (psd)
10. Water + PGP(18:0/18:0) => PG(16:1(9Z)/18:1(9Z)) + Phosphate; catalyst: phosphatidylglycerophosphatase (pgpB, pgpA)
11. PG(16:1(9Z)/18:1(9Z)) + PE(15:0/15:0) => Ethanolamine + CL(16:1(9Z)/15:0cyclo/18:1(9Z)/15:0cyclo); catalyst: cardiolipin synthase c (clsC)

Linked pathways
glycolysis and pyruvate dehydrogenase (SMP00807)

Proteins
1-acyl-sn-glycerol-3-phosphate acyltransferase (plsC, P26647); Glycerol-3-phosphate dehydrogenase [NAD(P)+] (gpsA, P0A6S7); Phosphatidylglycerophosphatase A (pgpA, P18200); CDP-diacylglycerol--serine O-phosphatidyltransferase (pssA, P23830); Acyl carrier protein (acpP, P0A6A8); Glycerol-3-phosphate acyltransferase (plsB, P0A7A7); CDP-diacylglycerol--glycerol-3-phosphate 3-phosphatidyltransferase (pgsA, P0ABF8); cardiolipin synthase c (clsC, P75919); Phosphatidate cytidylyltransferase (cdsA, P0ABG1); Phosphatidylserine decarboxylase proenzyme (psd, P0A8K1); Phosphatidylglycerophosphatase B (pgpB, P0A924)

Metabolites
CDP-DG(19:1(9Z)/18:1(9Z)); CL(16:1(9Z)/15:0cyclo/18:1(9Z)/15:0cyclo); Carbon dioxide; Coenzyme A; Cytidine monophosphate; Cytidine triphosphate; DG(19:1(9Z)/18:1(9Z)/0:0); Dihydroxyacetone phosphate; Ethanolamine; Glycerol 3-phosphate; Hydrogen Ion; L-Serine; LPA(18:1(9Z)/0:0); NADP; NADPH; Octadecenoyl-CoA (N-C18:1CoA); PE(15:0/15:0); PG(16:1(9Z)/18:1(9Z)); PGP(18:0/18:0); PGP(18:1(9Z)/18:1(9Z)); PS(16:0/14:1(9Z)); PS(19:iso/18:1(9Z)); Phosphate; Pyrophosphate; Stearoyl-CoA; Water

Summary
Phospholipids are membrane components in E. coli. The major phospholipids of E. coli are phosphatidylethanolamine, phosphatidylglycerol, and cardiolipin. All phospholipids contain sn-glycerol-3-phosphate esterified with fatty acids at the sn-1 and sn-2 positions. The reaction starts from a glycerone phosphate (dihydroxyacetone phosphate) produced in glycolysis. The glycerone phosphate is transformed into an sn-glycerol 3-phosphate (glycerol 3 phosphate) by NADPH-driven glycerol-3-phosphate dehydrogenase. sn-Glycerol 3-phosphate is transformed to a 1-acyl-sn-glycerol 3-phosphate (lysophosphatidic acid). This can be achieved by an sn-glycerol-3-phosphate acyltransferase that interacts either with a long-chain acyl-CoA or with an acyl-[acp]. The 1-acyl-sn-glycerol 3-phosphate is transformed into a 1,2-diacyl-sn-glycerol 3-phosphate (phosphatidic acid) through a 1-acylglycerol-3-phosphate O-acyltransferase. This compound is then converted into a CPD-diacylglycerol through a CTP phosphatidate cytididyltransferase. CPD-diacylglycerol can be transformed either into an L-1-phosphatidylserine or an L-1-phosphatidylglycerol-phosphate through a phosphatidylserine synthase or a phosphatidylglycerophosphate synthase, respectively. The L-1-phosphatidylserine transforms into L-1-phosphatidylethanolamine through a phosphatidylserine decarboxylase. On the other hand, L-1-phosphatidylglycerol-phosphate gets transformed into an L-1-phosphatidyl-glycerol through a phosphatidylglycerophosphatase. These 2 products combine to produce a cardiolipin and an ethanolamine. The L-1 phosphatidyl-glycerol can also interact with cardiolipin synthase resulting in a glycerol and a cardiolipin.

References
PMID 26443744, PMID 8041620, PMID 9278503, PMID 16738553, PMID 10074094, PMID 6251087, PMID 6997313, PMID 1557036, PMID 2995358, PMID 2002065, PMID 9205837, PMID 3042771, PMID 7610040, PMID 3003065, PMID 8195097, PMID 9097040, PMID 2846511, PMID 8940025

Pathway: Phospholipid Biosynthesis CL(16:1(9Z)/15:0cycw5/18:1(9Z)/15:0cycw5) (SMP0001475, PW001460)